One subsystem of 1338.85 (emmamglass/PATHGENN), a genome-scale metabolic model of Streptococcus intermedius: 5 reactions and 7 genes.
The model file names no subsystems; reactions are grouped by the subsystem or pathway that their identifiers have in BiGG, VMH, KEGG or MetaCyc, so a group may be only a fragment of its pathway.
Identifiers like sie:SCIM_1685 are KEGG genes, often of other species, which seem to stand in for this genome's matching genes.

1. Phosphoglycolate Phosphatase, Glyoxysomal, EC 3.1.3.18
   2-Phosphoglycolate + H2O => Glycolate + Phosphate  (cytosol)
   Genes: sie:SCIM_1685 or seps:DP17_1310 or tdf:H9L22_16180 or stc:str0217

2. CAT, EC 1.11.1.21, 1.11.1.6
   2 H2O2 => 2 H2O + O2  (cytosol)
   Genes: rsa:RSal33209_0845

3. Formyltetrahydrofolate Hydrolase, EC 3.5.1.10
   H2O + 10-Formyltetrahydrofolate <=> Formate + H+ + Tetrahydrofolate  (cytosol)
   Genes: hdl:HALDL1_14705

4. glycine synthase, EC 1.4.4.2, 1.8.1.4, 2.1.2.10
   NAD + Glycine + Tetrahydrofolate <=> NADH + CO2 + NH3 + 5-10-Methylenetetrahydrofolate  (cytosol)

5. 2-Keto-4-Hydroxyglutaric Aldolase, EC 4.1.3.16, 4.1.3.42
   4-Hydroxy-2-oxoglutarate <=> Glyoxalate + Pyruvate  (cytosol)
   Genes: sie:SCIM_1360

Genes: sie:SCIM_1685, seps:DP17_1310, tdf:H9L22_16180, stc:str0217, rsa:RSal33209_0845, hdl:HALDL1_14705, sie:SCIM_1360

Subsystem: Glyoxylate and dicarboxylate metabolism